Purine metabolism - Hydrogenophaga sp. PBC
KEGG pathway hyb00230
Organism: Hydrogenophaga sp. PBC (Prokaryotes > Bacteria > Betaproteobacteria > Hydrogenophaga)
Projected from a reference pathway through KEGG orthologs, so not all of it need apply to this organism.
Class: Metabolism > Nucleotide metabolism

## De novo purine biosynthesis, PRPP + glutamine => IMP (module M00048, complete in this genome)
1. 5-Phospho-alpha-D-ribose 1-diphosphate + L-Glutamine => 5-Phosphoribosylamine. 5-Phosphoribosylamine + Diphosphate + L-Glutamate <=> L-Glutamine + 5-Phospho-alpha-D-ribose 1-diphosphate + H2O (R01072, EC 2.4.2.14). Catalysed by amidophosphoribosyltransferase: Q5W_03865.
2. 5-Phosphoribosylamine => 5'-Phosphoribosylglycinamide. ATP + 5-Phosphoribosylamine + Glycine <=> ADP + Orthophosphate + 5'-Phosphoribosylglycinamide (R04144, EC 6.3.4.13). Catalysed by phosphoribosylamine---glycine ligase: Q5W_11035.
3. 5'-Phosphoribosylglycinamide => 5'-Phosphoribosyl-N-formylglycinamide. 10-Formyltetrahydrofolate + 5'-Phosphoribosylglycinamide <=> Tetrahydrofolate + 5'-Phosphoribosyl-N-formylglycinamide (R04325, EC 2.1.2.2). Catalysed by phosphoribosylglycinamide formyltransferase 1: Q5W_05740. Alternatively: Formate + ATP + 5'-Phosphoribosylglycinamide <=> ADP + Orthophosphate + 5'-Phosphoribosyl-N-formylglycinamide (R06974, EC 6.3.1.21). Catalysed by phosphoribosylglycinamide formyltransferase 2: Q5W_17335.
4. 5'-Phosphoribosyl-N-formylglycinamide => 2-(Formamido)-N1-(5'-phosphoribosyl)acetamidine. ATP + 5'-Phosphoribosyl-N-formylglycinamide + L-Glutamine + H2O <=> ADP + Orthophosphate + 2-(Formamido)-N1-(5'-phosphoribosyl)acetamidine + L-Glutamate (R04463, EC 6.3.5.3). Catalysed by phosphoribosylformylglycinamidine synthase: Q5W_10885.
5. 2-(Formamido)-N1-(5'-phosphoribosyl)acetamidine => Aminoimidazole ribotide. ATP + 2-(Formamido)-N1-(5'-phosphoribosyl)acetamidine <=> ADP + Orthophosphate + Aminoimidazole ribotide (R04208, EC 6.3.3.1). Catalysed by phosphoribosylformylglycinamidine cyclo-ligase: Q5W_14450.
6. Aminoimidazole ribotide => 5-Carboxyamino-1-(5-phospho-D-ribosyl)imidazole. ATP + Aminoimidazole ribotide + HCO3- <=> ADP + Orthophosphate + 5-Carboxyamino-1-(5-phospho-D-ribosyl)imidazole (R07404, EC 6.3.4.18). Catalysed by 5-(carboxyamino)imidazole ribonucleotide synthase: Q5W_19055.
7. 5-Carboxyamino-1-(5-phospho-D-ribosyl)imidazole <=> 1-(5-Phospho-D-ribosyl)-5-amino-4-imidazolecarboxylate (R07405, EC 5.4.99.18). Catalysed by 5-(carboxyamino)imidazole ribonucleotide mutase: Q5W_19060.
8. 1-(5-Phospho-D-ribosyl)-5-amino-4-imidazolecarboxylate <=> 1-(5'-Phosphoribosyl)-5-amino-4-(N-succinocarboxamide)-imidazole. ATP + 1-(5-Phospho-D-ribosyl)-5-amino-4-imidazolecarboxylate + L-Aspartate <=> ADP + Orthophosphate + 1-(5'-Phosphoribosyl)-5-amino-4-(N-succinocarboxamide)-imidazole (R04591, EC 6.3.2.6). Catalysed by phosphoribosylaminoimidazole-succinocarboxamide synthase: Q5W_19070.
9. 1-(5'-Phosphoribosyl)-5-amino-4-(N-succinocarboxamide)-imidazole <=> 1-(5'-Phosphoribosyl)-5-amino-4-imidazolecarboxamide. 1-(5'-Phosphoribosyl)-5-amino-4-(N-succinocarboxamide)-imidazole <=> Fumarate + 1-(5'-Phosphoribosyl)-5-amino-4-imidazolecarboxamide (R04559, EC 4.3.2.2). Catalysed by adenylosuccinate lyase: Q5W_23800.
10. 1-(5'-Phosphoribosyl)-5-amino-4-imidazolecarboxamide => 1-(5'-Phosphoribosyl)-5-formamido-4-imidazolecarboxamide. 10-Formyltetrahydrofolate + 1-(5'-Phosphoribosyl)-5-amino-4-imidazolecarboxamide <=> Tetrahydrofolate + 1-(5'-Phosphoribosyl)-5-formamido-4-imidazolecarboxamide (R04560, EC 2.1.2.3). Catalysed by phosphoribosylaminoimidazolecarboxamide formyltransferase / IMP cyclohydrolase: Q5W_16115.
11. 1-(5'-Phosphoribosyl)-5-formamido-4-imidazolecarboxamide <=> IMP. IMP + H2O <=> 1-(5'-Phosphoribosyl)-5-formamido-4-imidazolecarboxamide (R01127, EC 3.5.4.10). Catalysed by phosphoribosylaminoimidazolecarboxamide formyltransferase / IMP cyclohydrolase: Q5W_16115.

## Adenine ribonucleotide degradation, AMP => Urate (module M00958, complete in this genome)
1. AMP => IMP. Reaction R00181. No gene is listed for this step.
2. IMP => Inosine. IMP + H2O <=> Inosine + Orthophosphate (R01126, EC 3.1.3.5). Catalysed by 5'-nucleotidase: Q5W_01930; 5'/3'-nucleotidase: Q5W_08175; 5'-nucleotidase / UDP-sugar diphosphatase: Q5W_14125.
3. From the substrate of step 1: AMP => Adenosine. AMP + H2O <=> Adenosine + Orthophosphate (R00183, EC 3.1.3.5). Catalysed by 5'-nucleotidase: Q5W_01930; 5'/3'-nucleotidase: Q5W_08175; 5'-nucleotidase / UDP-sugar diphosphatase: Q5W_14125.
4. Adenosine => Inosine. Adenosine + H2O <=> Inosine + Ammonia (R01560, EC 3.5.4.4). Catalysed by purine-nucleoside/S-methyl-5'-thioadenosine phosphorylase / adenosine deaminase: Q5W_13275.
5. Inosine <=> Hypoxanthine. Inosine + Orthophosphate <=> Hypoxanthine + alpha-D-Ribose 1-phosphate (R01863, EC 2.4.2.1). Catalysed by purine-nucleoside/S-methyl-5'-thioadenosine phosphorylase / adenosine deaminase: Q5W_13275; purine/pyrimidine-nucleoside phosphorylase: Q5W_03840.
6. Hypoxanthine => Xanthine. Hypoxanthine + NAD+ + H2O <=> Xanthine + NADH + H+ (R01768, EC 1.17.1.4). Catalysed by xanthine dehydrogenase small subunit: Q5W_03475; xanthine dehydrogenase large subunit: Q5W_03470.
7. Xanthine => Urate. Xanthine + NAD+ + H2O <=> Urate + NADH + H+ (R02103, EC 1.17.1.4). Catalysed by xanthine dehydrogenase small subunit: Q5W_03475; xanthine dehydrogenase large subunit: Q5W_03470.

## Guanine ribonucleotide biosynthesis, IMP => GDP,GTP (module M00050, complete in this genome)
1. IMP => Xanthosine 5'-phosphate. IMP + NAD+ + H2O <=> Xanthosine 5'-phosphate + NADH + H+ (R01130, EC 1.1.1.205). Catalysed by IMP dehydrogenase: Q5W_10380.
2. Xanthosine 5'-phosphate => GMP. ATP + Xanthosine 5'-phosphate + Ammonia <=> AMP + Diphosphate + GMP (R01230, EC 6.3.5.2). Catalysed by GMP synthase (glutamine-hydrolysing): Q5W_10320, Q5W_10675. Alternatively: ATP + Xanthosine 5'-phosphate + L-Glutamine + H2O <=> AMP + Diphosphate + GMP + L-Glutamate (R01231, EC 6.3.5.2). Catalysed by GMP synthase (glutamine-hydrolysing): Q5W_10320, Q5W_10675.
3. GMP <=> GDP. ATP + GMP <=> ADP + GDP (R00332, EC 2.7.4.8). Catalysed by guanylate kinase: Q5W_15320.
4. GDP <=> GTP. ATP + GDP <=> ADP + GTP (R00330, EC 2.7.4.6). Catalysed by nucleoside-diphosphate kinase: Q5W_11780.

## Adenine ribonucleotide biosynthesis, IMP => ADP,ATP (module M00049, complete in this genome)
1. IMP => N6-(1,2-Dicarboxyethyl)-AMP. GTP + IMP + L-Aspartate <=> GDP + Orthophosphate + N6-(1,2-Dicarboxyethyl)-AMP (R01135, EC 6.3.4.4). Catalysed by adenylosuccinate synthase: Q5W_11705.
2. N6-(1,2-Dicarboxyethyl)-AMP => AMP. N6-(1,2-Dicarboxyethyl)-AMP <=> Fumarate + AMP (R01083, EC 4.3.2.2). Catalysed by adenylosuccinate lyase: Q5W_23800.
3. AMP <=> ADP. ATP + AMP <=> 2 ADP (R00127, EC 2.7.4.3). Catalysed by adenylate kinase: Q5W_11225.
4. ADP <=> ATP. ATP + NDP <=> ADP + Nucleoside triphosphate (R00331, EC 2.7.4.6). Catalysed by nucleoside-diphosphate kinase: Q5W_11780.

## Deoxyribonucleotide biosynthesis, ADP/GDP/CDP/UDP => dATP/dGTP/dCTP/dUTP (module M00053, complete in this genome)
1. ADP => dADP. dADP + Thioredoxin disulfide + H2O <=> Thioredoxin + ADP (R02017, EC 1.17.4.1). Catalysed by ribonucleoside-diphosphate reductase alpha chain: Q5W_04230, Q5W_02780; ribonucleoside-diphosphate reductase beta chain: Q5W_02775.
2. dADP <=> dATP. ATP + dADP <=> ADP + dATP (R01137, EC 2.7.4.6). Catalysed by nucleoside-diphosphate kinase: Q5W_11780.
3. New starting compound: GDP => dGDP. dGDP + Thioredoxin disulfide + H2O <=> GDP + Thioredoxin (R02019, EC 1.17.4.1). Catalysed by ribonucleoside-diphosphate reductase alpha chain: Q5W_04230, Q5W_02780; ribonucleoside-diphosphate reductase beta chain: Q5W_02775.
4. dGDP <=> dGTP. ATP + dGDP <=> ADP + dGTP (R01857, EC 2.7.4.6). Catalysed by nucleoside-diphosphate kinase: Q5W_11780.
5. New starting compound: CDP => dCDP. dCDP + Thioredoxin disulfide + H2O <=> Thioredoxin + CDP (R02024, EC 1.17.4.1). Catalysed by ribonucleoside-diphosphate reductase alpha chain: Q5W_04230, Q5W_02780; ribonucleoside-diphosphate reductase beta chain: Q5W_02775.
6. dCDP => dCTP. ATP + dCDP <=> ADP + dCTP (R02326, EC 2.7.4.6). Catalysed by nucleoside-diphosphate kinase: Q5W_11780.
7. New starting compound: UDP => dUDP. dUDP + Thioredoxin disulfide + H2O <=> Thioredoxin + UDP (R02018, EC 1.17.4.1). Catalysed by ribonucleoside-diphosphate reductase alpha chain: Q5W_04230, Q5W_02780; ribonucleoside-diphosphate reductase beta chain: Q5W_02775.
8. dUDP => dUTP. ATP + dUDP <=> ADP + dUTP (R02331, EC 2.7.4.6). Catalysed by nucleoside-diphosphate kinase: Q5W_11780.

## Guanine ribonucleotide degradation, GMP => Urate (module M00959, complete in this genome)
1. GMP => Guanosine. GMP + H2O <=> Guanosine + Orthophosphate (R01227, EC 3.1.3.5). Catalysed by 5'-nucleotidase: Q5W_01930; 5'/3'-nucleotidase: Q5W_08175; 5'-nucleotidase / UDP-sugar diphosphatase: Q5W_14125.
2. Guanosine <=> Guanine. Guanosine + Orthophosphate <=> Guanine + alpha-D-Ribose 1-phosphate (R02147, EC 2.4.2.1). Catalysed by purine-nucleoside/S-methyl-5'-thioadenosine phosphorylase / adenosine deaminase: Q5W_13275; purine/pyrimidine-nucleoside phosphorylase: Q5W_03840.
3. Guanine => Xanthine. Guanine + H2O <=> Xanthine + Ammonia (R01676, EC 3.5.4.3). Catalysed by guanine deaminase: Q5W_03520.
4. Xanthine => Urate. Reaction R02103 (Q5W_03475, Q5W_03470), as in step 7 of module M00958.

## Further reactions
  5-Hydroxyisourate => 5-Hydroxy-2-oxo-4-ureido-2,5-dihydro-1H-imidazole-5-carboxylate. 5-Hydroxyisourate + H2O <=> 5-Hydroxy-2-oxo-4-ureido-2,5-dihydro-1H-imidazole-5-carboxylate (R06601, EC 3.5.2.17). Catalysed by 5-hydroxyisourate hydrolase: Q5W_15070.
  (S)-Allantoin <=> Allantoate. (S)-Allantoin + H2O <=> Allantoate (R02425, EC 3.5.2.5). Catalysed by allantoinase: Q5W_15080.
  D-Ribose 5-phosphate => 5-Phospho-alpha-D-ribose 1-diphosphate. ATP + D-Ribose 5-phosphate <=> AMP + 5-Phospho-alpha-D-ribose 1-diphosphate (R01049, EC 2.7.6.1). Catalysed by ribose-phosphate pyrophosphokinase: Q5W_09935, Q5W_15545.
  1-(5'-Phosphoribosyl)-5-amino-4-imidazolecarboxamide <=> 5-Amino-4-imidazolecarboxyamide. 1-(5'-Phosphoribosyl)-5-amino-4-imidazolecarboxamide + Diphosphate <=> 5-Amino-4-imidazolecarboxyamide + 5-Phospho-alpha-D-ribose 1-diphosphate (R04378, EC 2.4.2.7). Catalysed by adenine phosphoribosyltransferase: Q5W_23115.
  AMP => Adenine. AMP + H2O <=> Adenine + D-Ribose 5-phosphate (R00182, EC 3.2.2.4). Catalysed by AMP nucleosidase: Q5W_17305.
  Adenine => Hypoxanthine. Adenine + H2O <=> Hypoxanthine + Ammonia (R01244, EC 3.5.4.2). Catalysed by adenine deaminase: Q5W_03510.
  dAMP <=> dADP. ATP + dAMP <=> ADP + dADP (R01547, EC 2.7.4.3). Catalysed by adenylate kinase: Q5W_11225.
  dAMP <=> Deoxyadenosine. dAMP + H2O <=> Deoxyadenosine + Orthophosphate (R02088, EC 3.1.3.5). Catalysed by 5'-nucleotidase: Q5W_01930; 5'/3'-nucleotidase: Q5W_08175; 5'-nucleotidase / UDP-sugar diphosphatase: Q5W_14125.
  AMP <=> Adenine. AMP + Diphosphate <=> Adenine + 5-Phospho-alpha-D-ribose 1-diphosphate (R00190, EC 2.4.2.7). Catalysed by adenine phosphoribosyltransferase: Q5W_23115.
  Adenosine <=> AMP. ATP + Adenosine <=> ADP + AMP (R00185, EC 2.7.1.20). Catalysed by adenosine kinase: Q5W_02765.
  Adenosine <=> Adenine. Adenosine + Orthophosphate <=> Adenine + alpha-D-Ribose 1-phosphate (R01561, EC 2.4.2.1). Catalysed by purine-nucleoside/S-methyl-5'-thioadenosine phosphorylase / adenosine deaminase: Q5W_13275; purine/pyrimidine-nucleoside phosphorylase: Q5W_03840.
  Xanthosine 5'-phosphate => Xanthosine. Xanthosine 5'-phosphate + H2O <=> Xanthosine + Orthophosphate (R02719, EC 3.1.3.5). Catalysed by 5'-nucleotidase: Q5W_01930; 5'/3'-nucleotidase: Q5W_08175; 5'-nucleotidase / UDP-sugar diphosphatase: Q5W_14125.
  Xanthosine <=> Xanthine. Xanthosine + Orthophosphate <=> Xanthine + alpha-D-Ribose 1-phosphate (R02297, EC 2.4.2.1). Catalysed by purine/pyrimidine-nucleoside phosphorylase: Q5W_03840.
  (S)-Allantoin <=> (R)(-)-Allantoin (R03925, EC 5.1.99.3). Catalysed by allantoin racemase: Q5W_16715, Q5W_22875.
  Urea => HCO3- + Ammonia. Urea + 2 H2O <=> HCO3- + 2 Ammonia (R13420, EC 3.5.1.5). Catalysed by urease subunit alpha: Q5W_15235; urease subunit beta: Q5W_15230; urease subunit gamma: Q5W_15220.
  Carbamoyl phosphate => HCO3- + Ammonia. ATP + Ammonia + HCO3- <=> ADP + Carbamoyl phosphate + H2O (R00150, EC 2.7.2.2). Catalysed by carbamate kinase: Q5W_02870.
  Oxamate => Oxalate + Ammonia. Oxamate + H2O <=> Oxalate + Ammonia (R11617, EC 3.5.1.126). Catalysed by oxamate amidohydrolase: Q5W_24690.
  P1,P4-Bis(5'-adenosyl)tetraphosphate => ADP. P1,P4-Bis(5'-adenosyl)tetraphosphate + H2O <=> 2 ADP (R00125, EC 3.6.1.41). Catalysed by bis(5'-nucleosyl)-tetraphosphatase (symmetrical): Q5W_03590.
  ATP => 3',5'-Cyclic AMP. ATP <=> 3',5'-Cyclic AMP + Diphosphate (R00089, EC 4.6.1.1). Catalysed by adenylate cyclase: Q5W_13440, Q5W_08750, Q5W_10110.
  3',5'-Cyclic AMP => AMP. 3',5'-Cyclic AMP + H2O <=> AMP (R00191, EC 3.1.4.53). Catalysed by 3',5'-cyclic-AMP phosphodiesterase: Q5W_13800.
  GMP => IMP. IMP + Ammonia + NADP+ <=> GMP + NADPH + H+ (R01134, EC 1.7.1.7). Catalysed by GMP reductase: Q5W_05090.
  dGTP => dGMP. dGTP + H2O <=> dGMP + Diphosphate (R01855, EC 3.6.1.-). Catalysed by XTP/dITP diphosphohydrolase: Q5W_15295.
  dGMP <=> Deoxyguanosine. dGMP + H2O <=> Deoxyguanosine + Orthophosphate (R01968, EC 3.1.3.5). Catalysed by 5'-nucleotidase: Q5W_01930; 5'/3'-nucleotidase: Q5W_08175; 5'-nucleotidase / UDP-sugar diphosphatase: Q5W_14125.
  dGMP <=> dGDP. ATP + dGMP <=> ADP + dGDP (R02090, EC 2.7.4.8). Catalysed by guanylate kinase: Q5W_15320.
  N6-Succino-2-amino-2'-deoxyadenylate => dZMP. N6-Succino-2-amino-2'-deoxyadenylate <=> dZMP + Fumarate (R12851, EC 4.3.2.2). Catalysed by adenylosuccinate lyase: Q5W_23800.
  dZMP => dZDP. dZMP + ATP <=> dZDP + ADP (R12852, EC 2.7.4.8). Catalysed by guanylate kinase: Q5W_15320.
  dZDP => dZTP. dZDP + ATP <=> dZTP + ADP (R12853, EC 2.7.4.6). Catalysed by nucleoside-diphosphate kinase: Q5W_11780.
  dGTP => Deoxyguanosine. dGTP + H2O <=> Deoxyguanosine + Triphosphate (R01856, EC 3.1.5.1). Catalysed by dGTPase: Q5W_02200.
  GTP => Guanosine 3'-diphosphate 5'-triphosphate. ATP + GTP <=> AMP + Guanosine 3'-diphosphate 5'-triphosphate (R00429, EC 2.7.6.5). Catalysed by GTP pyrophosphokinase: Q5W_12105; GTP diphosphokinase / guanosine-3',5'-bis(diphosphate) 3'-diphosphatase: Q5W_15330.
  Guanosine 3'-diphosphate 5'-triphosphate <=> Guanosine 3',5'-bis(diphosphate). Guanosine 3'-diphosphate 5'-triphosphate + H2O <=> Guanosine 3',5'-bis(diphosphate) + Orthophosphate (R03409, EC 3.6.1.11, 3.6.1.40). Catalysed by exopolyphosphatase / guanosine-5'-triphosphate,3'-diphosphate pyrophosphatase: Q5W_07875.
  Guanosine 3',5'-bis(diphosphate) <=> GDP. Guanosine 3',5'-bis(diphosphate) + H2O <=> GDP + Diphosphate (R00336, EC 3.1.7.2). Catalysed by GTP diphosphokinase / guanosine-3',5'-bis(diphosphate) 3'-diphosphatase: Q5W_15330.
  GTP => 3',5'-Cyclic GMP. GTP <=> 3',5'-Cyclic GMP + Diphosphate (R00434, EC 4.6.1.1). Catalysed by adenylate cyclase: Q5W_13440, Q5W_08750, Q5W_10110.
  IDP <=> ITP. ATP + IDP <=> ADP + ITP (R00722, EC 2.7.4.6). Catalysed by nucleoside-diphosphate kinase: Q5W_11780.
  ITP => IMP. ITP + H2O <=> IMP + Diphosphate (R00720, EC 3.6.1.66). Catalysed by XTP/dITP diphosphohydrolase: Q5W_15295.
  ADP-ribose => D-Ribose 5-phosphate. ADP-ribose + H2O <=> AMP + D-Ribose 5-phosphate (R01054, EC 3.6.1.13, 3.6.1.-). Catalysed by ADP-ribose diphosphatase: Q5W_13510.
  XTP => Xanthosine 5'-phosphate. XTP + H2O <=> Xanthosine 5'-phosphate + Diphosphate (R02720, EC 3.6.1.66). Catalysed by XTP/dITP diphosphohydrolase: Q5W_15295.
  dIDP <=> dITP. ATP + dIDP <=> ADP + dITP (R03530, EC 2.7.4.6). Catalysed by nucleoside-diphosphate kinase: Q5W_11780.
  dITP => 2'-Deoxyinosine 5'-phosphate. dITP + H2O <=> 2'-Deoxyinosine 5'-phosphate + Diphosphate (R03531, EC 3.6.1.66). Catalysed by XTP/dITP diphosphohydrolase: Q5W_15295.
  3'-AMP => Adenosine. 3'-AMP + H2O <=> Adenosine + Orthophosphate (R01562, EC 3.1.3.6). Catalysed by 5'/3'-nucleotidase: Q5W_08175.
  Guanosine 3'-phosphate => Guanosine. Guanosine 3'-phosphate + H2O <=> Guanosine + Orthophosphate (R02148, EC 3.1.3.6). Catalysed by 5'/3'-nucleotidase: Q5W_08175.
  Sulfate => Adenylyl sulfate. ATP + Sulfate <=> Diphosphate + Adenylyl sulfate (R00529, EC 2.7.7.4). Catalysed by sulfate adenylyltransferase subunit 1: Q5W_12730; sulfate adenylyltransferase subunit 2: Q5W_12725.

## Modules complete in this genome
  De novo purine biosynthesis, PRPP + glutamine => IMP (M00048)
  Adenine ribonucleotide biosynthesis, IMP => ADP,ATP (M00049)
  Guanine ribonucleotide biosynthesis, IMP => GDP,GTP (M00050)
  Deoxyribonucleotide biosynthesis, ADP/GDP/CDP/UDP => dATP/dGTP/dCTP/dUTP (M00053)
  PRPP biosynthesis, ribose-5P => PRPP (M00005)
  Guanine ribonucleotide degradation, GMP => Urate (M00959)
  Adenine ribonucleotide degradation, AMP => Urate (M00958)
